Reactions with no subsystem in Yarrowia lipolytica (part 11 of 11)
Subsystem of Genome-scale model of Yarrowia lipolytica W29 (yhong075-sketch/iyali26_gem), a genome-scale metabolic model of Yarrowia lipolytica. It holds 1245 reactions and 61 genes.

reaction | equation | compartment | EC | gene rule | PMID
UL_R1771_SN1__stearoyl__SN2__oleoyl__SN3__lauroyl: diacylglycerol acyltransferase (strict sn state) | lauroyl-CoA + diacylglycerol (stearoyl, oleoyl) <-> triacylglycerol (stearoyl, oleoyl, lauroyl) + coenzyme A | lipid particle | - | COBRAProtein927 | -
UL_R1771_SN1__stearoyl__SN2__oleoyl__SN3__myristoyl: diacylglycerol acyltransferase (strict sn state) | myristoyl-CoA + diacylglycerol (stearoyl, oleoyl) <-> triacylglycerol (stearoyl, oleoyl, myristoyl) + coenzyme A | lipid particle | - | COBRAProtein927 | -
UL_R1771_SN1__stearoyl__SN2__oleoyl__SN3__palmitoyl: diacylglycerol acyltransferase (strict sn state) | palmitoyl-CoA + diacylglycerol (stearoyl, oleoyl) <-> triacylglycerol (stearoyl, oleoyl, palmitoyl) + coenzyme A | lipid particle | - | COBRAProtein927 | -
UL_R1771_SN1__stearoyl__SN2__oleoyl__SN3__palmitoleoyl: diacylglycerol acyltransferase (strict sn state) | palmitoleoyl-CoA + diacylglycerol (stearoyl, oleoyl) <-> triacylglycerol (stearoyl, oleoyl, palmitoleoyl) + coenzyme A | lipid particle | - | COBRAProtein927 | -
UL_R1771_SN1__stearoyl__SN2__oleoyl__SN3__stearoyl: diacylglycerol acyltransferase (strict sn state) | stearoyl-CoA + diacylglycerol (stearoyl, oleoyl) <-> triacylglycerol (stearoyl, oleoyl, stearoyl) + coenzyme A | lipid particle | - | COBRAProtein927 | -
UL_R1771_SN1__stearoyl__SN2__oleoyl__SN3__oleoyl: diacylglycerol acyltransferase (strict sn state) | oleoyl-CoA + diacylglycerol (stearoyl, oleoyl) <-> triacylglycerol (stearoyl, oleoyl, oleoyl) + coenzyme A | lipid particle | - | COBRAProtein927 | -
UL_R1778_SN1__stearoyl__SN2__linoleoyl: diglyceride transport, cytoplasm-lipid particle (strict sn state) | diacylglycerol (stearoyl, linoleoyl) [cytoplasm] <-> diacylglycerol (stearoyl, linoleoyl) [lipid particle] | several | - | - | -
UL_R1771_SN1__stearoyl__SN2__linoleoyl__SN3__lauroyl: diacylglycerol acyltransferase (strict sn state) | lauroyl-CoA + diacylglycerol (stearoyl, linoleoyl) <-> triacylglycerol (stearoyl, linoleoyl, lauroyl) + coenzyme A | lipid particle | - | COBRAProtein927 | -
UL_R1771_SN1__stearoyl__SN2__linoleoyl__SN3__myristoyl: diacylglycerol acyltransferase (strict sn state) | myristoyl-CoA + diacylglycerol (stearoyl, linoleoyl) <-> triacylglycerol (stearoyl, linoleoyl, myristoyl) + coenzyme A | lipid particle | - | COBRAProtein927 | -
UL_R1771_SN1__stearoyl__SN2__linoleoyl__SN3__palmitoyl: diacylglycerol acyltransferase (strict sn state) | palmitoyl-CoA + diacylglycerol (stearoyl, linoleoyl) <-> triacylglycerol (stearoyl, linoleoyl, palmitoyl) + coenzyme A | lipid particle | - | COBRAProtein927 | -
UL_R1771_SN1__stearoyl__SN2__linoleoyl__SN3__palmitoleoyl: diacylglycerol acyltransferase (strict sn state) | palmitoleoyl-CoA + diacylglycerol (stearoyl, linoleoyl) <-> triacylglycerol (stearoyl, linoleoyl, palmitoleoyl) + coenzyme A | lipid particle | - | COBRAProtein927 | -
UL_R1771_SN1__stearoyl__SN2__linoleoyl__SN3__stearoyl: diacylglycerol acyltransferase (strict sn state) | stearoyl-CoA + diacylglycerol (stearoyl, linoleoyl) <-> triacylglycerol (stearoyl, linoleoyl, stearoyl) + coenzyme A | lipid particle | - | COBRAProtein927 | -
UL_R1771_SN1__stearoyl__SN2__linoleoyl__SN3__oleoyl: diacylglycerol acyltransferase (strict sn state) | oleoyl-CoA + diacylglycerol (stearoyl, linoleoyl) <-> triacylglycerol (stearoyl, linoleoyl, oleoyl) + coenzyme A | lipid particle | - | COBRAProtein927 | -
UL_R1778_SN1__oleoyl__SN2__lauroyl: diglyceride transport, cytoplasm-lipid particle (strict sn state) | diacylglycerol (oleoyl, lauroyl) [cytoplasm] <-> diacylglycerol (oleoyl, lauroyl) [lipid particle] | several | - | - | -
UL_R1771_SN1__oleoyl__SN2__lauroyl__SN3__lauroyl: diacylglycerol acyltransferase (strict sn state) | lauroyl-CoA + diacylglycerol (oleoyl, lauroyl) <-> triacylglycerol (oleoyl, lauroyl, lauroyl) + coenzyme A | lipid particle | - | COBRAProtein927 | -
UL_R1771_SN1__oleoyl__SN2__lauroyl__SN3__myristoyl: diacylglycerol acyltransferase (strict sn state) | myristoyl-CoA + diacylglycerol (oleoyl, lauroyl) <-> triacylglycerol (oleoyl, lauroyl, myristoyl) + coenzyme A | lipid particle | - | COBRAProtein927 | -
UL_R1771_SN1__oleoyl__SN2__lauroyl__SN3__palmitoyl: diacylglycerol acyltransferase (strict sn state) | palmitoyl-CoA + diacylglycerol (oleoyl, lauroyl) <-> triacylglycerol (oleoyl, lauroyl, palmitoyl) + coenzyme A | lipid particle | - | COBRAProtein927 | -
UL_R1771_SN1__oleoyl__SN2__lauroyl__SN3__palmitoleoyl: diacylglycerol acyltransferase (strict sn state) | palmitoleoyl-CoA + diacylglycerol (oleoyl, lauroyl) <-> triacylglycerol (oleoyl, lauroyl, palmitoleoyl) + coenzyme A | lipid particle | - | COBRAProtein927 | -
UL_R1771_SN1__oleoyl__SN2__lauroyl__SN3__stearoyl: diacylglycerol acyltransferase (strict sn state) | stearoyl-CoA + diacylglycerol (oleoyl, lauroyl) <-> triacylglycerol (oleoyl, lauroyl, stearoyl) + coenzyme A | lipid particle | - | COBRAProtein927 | -
UL_R1771_SN1__oleoyl__SN2__lauroyl__SN3__oleoyl: diacylglycerol acyltransferase (strict sn state) | oleoyl-CoA + diacylglycerol (oleoyl, lauroyl) <-> triacylglycerol (oleoyl, lauroyl, oleoyl) + coenzyme A | lipid particle | - | COBRAProtein927 | -
UL_R1778_SN1__oleoyl__SN2__myristoyl: diglyceride transport, cytoplasm-lipid particle (strict sn state) | diacylglycerol (oleoyl, myristoyl) [cytoplasm] <-> diacylglycerol (oleoyl, myristoyl) [lipid particle] | several | - | - | -
UL_R1771_SN1__oleoyl__SN2__myristoyl__SN3__lauroyl: diacylglycerol acyltransferase (strict sn state) | lauroyl-CoA + diacylglycerol (oleoyl, myristoyl) <-> triacylglycerol (oleoyl, myristoyl, lauroyl) + coenzyme A | lipid particle | - | COBRAProtein927 | -
UL_R1771_SN1__oleoyl__SN2__myristoyl__SN3__myristoyl: diacylglycerol acyltransferase (strict sn state) | myristoyl-CoA + diacylglycerol (oleoyl, myristoyl) <-> triacylglycerol (oleoyl, myristoyl, myristoyl) + coenzyme A | lipid particle | - | COBRAProtein927 | -
UL_R1771_SN1__oleoyl__SN2__myristoyl__SN3__palmitoyl: diacylglycerol acyltransferase (strict sn state) | palmitoyl-CoA + diacylglycerol (oleoyl, myristoyl) <-> triacylglycerol (oleoyl, myristoyl, palmitoyl) + coenzyme A | lipid particle | - | COBRAProtein927 | -
UL_R1771_SN1__oleoyl__SN2__myristoyl__SN3__palmitoleoyl: diacylglycerol acyltransferase (strict sn state) | palmitoleoyl-CoA + diacylglycerol (oleoyl, myristoyl) <-> triacylglycerol (oleoyl, myristoyl, palmitoleoyl) + coenzyme A | lipid particle | - | COBRAProtein927 | -
UL_R1771_SN1__oleoyl__SN2__myristoyl__SN3__stearoyl: diacylglycerol acyltransferase (strict sn state) | stearoyl-CoA + diacylglycerol (oleoyl, myristoyl) <-> triacylglycerol (oleoyl, myristoyl, stearoyl) + coenzyme A | lipid particle | - | COBRAProtein927 | -
UL_R1771_SN1__oleoyl__SN2__myristoyl__SN3__oleoyl: diacylglycerol acyltransferase (strict sn state) | oleoyl-CoA + diacylglycerol (oleoyl, myristoyl) <-> triacylglycerol (oleoyl, myristoyl, oleoyl) + coenzyme A | lipid particle | - | COBRAProtein927 | -
UL_R1778_SN1__oleoyl__SN2__palmitoyl: diglyceride transport, cytoplasm-lipid particle (strict sn state) | diacylglycerol (oleoyl, palmitoyl) [cytoplasm] <-> diacylglycerol (oleoyl, palmitoyl) [lipid particle] | several | - | - | -
UL_R1771_SN1__oleoyl__SN2__palmitoyl__SN3__lauroyl: diacylglycerol acyltransferase (strict sn state) | lauroyl-CoA + diacylglycerol (oleoyl, palmitoyl) <-> triacylglycerol (oleoyl, palmitoyl, lauroyl) + coenzyme A | lipid particle | - | COBRAProtein927 | -
UL_R1771_SN1__oleoyl__SN2__palmitoyl__SN3__myristoyl: diacylglycerol acyltransferase (strict sn state) | myristoyl-CoA + diacylglycerol (oleoyl, palmitoyl) <-> triacylglycerol (oleoyl, palmitoyl, myristoyl) + coenzyme A | lipid particle | - | COBRAProtein927 | -
UL_R1771_SN1__oleoyl__SN2__palmitoyl__SN3__palmitoyl: diacylglycerol acyltransferase (strict sn state) | palmitoyl-CoA + diacylglycerol (oleoyl, palmitoyl) <-> triacylglycerol (oleoyl, palmitoyl, palmitoyl) + coenzyme A | lipid particle | - | COBRAProtein927 | -
UL_R1771_SN1__oleoyl__SN2__palmitoyl__SN3__palmitoleoyl: diacylglycerol acyltransferase (strict sn state) | palmitoleoyl-CoA + diacylglycerol (oleoyl, palmitoyl) <-> triacylglycerol (oleoyl, palmitoyl, palmitoleoyl) + coenzyme A | lipid particle | - | COBRAProtein927 | -
UL_R1771_SN1__oleoyl__SN2__palmitoyl__SN3__stearoyl: diacylglycerol acyltransferase (strict sn state) | stearoyl-CoA + diacylglycerol (oleoyl, palmitoyl) <-> triacylglycerol (oleoyl, palmitoyl, stearoyl) + coenzyme A | lipid particle | - | COBRAProtein927 | -
UL_R1771_SN1__oleoyl__SN2__palmitoyl__SN3__oleoyl: diacylglycerol acyltransferase (strict sn state) | oleoyl-CoA + diacylglycerol (oleoyl, palmitoyl) <-> triacylglycerol (oleoyl, palmitoyl, oleoyl) + coenzyme A | lipid particle | - | COBRAProtein927 | -
UL_R1778_SN1__oleoyl__SN2__palmitoleoyl: diglyceride transport, cytoplasm-lipid particle (strict sn state) | diacylglycerol (oleoyl, palmitoleoyl) [cytoplasm] <-> diacylglycerol (oleoyl, palmitoleoyl) [lipid particle] | several | - | - | -
UL_R1771_SN1__oleoyl__SN2__palmitoleoyl__SN3__lauroyl: diacylglycerol acyltransferase (strict sn state) | lauroyl-CoA + diacylglycerol (oleoyl, palmitoleoyl) <-> triacylglycerol (oleoyl, palmitoleoyl, lauroyl) + coenzyme A | lipid particle | - | COBRAProtein927 | -
UL_R1771_SN1__oleoyl__SN2__palmitoleoyl__SN3__myristoyl: diacylglycerol acyltransferase (strict sn state) | myristoyl-CoA + diacylglycerol (oleoyl, palmitoleoyl) <-> triacylglycerol (oleoyl, palmitoleoyl, myristoyl) + coenzyme A | lipid particle | - | COBRAProtein927 | -
UL_R1771_SN1__oleoyl__SN2__palmitoleoyl__SN3__palmitoyl: diacylglycerol acyltransferase (strict sn state) | palmitoyl-CoA + diacylglycerol (oleoyl, palmitoleoyl) <-> triacylglycerol (oleoyl, palmitoleoyl, palmitoyl) + coenzyme A | lipid particle | - | COBRAProtein927 | -
UL_R1771_SN1__oleoyl__SN2__palmitoleoyl__SN3__palmitoleoyl: diacylglycerol acyltransferase (strict sn state) | palmitoleoyl-CoA + diacylglycerol (oleoyl, palmitoleoyl) <-> triacylglycerol (oleoyl, palmitoleoyl, palmitoleoyl) + coenzyme A | lipid particle | - | COBRAProtein927 | -
UL_R1771_SN1__oleoyl__SN2__palmitoleoyl__SN3__stearoyl: diacylglycerol acyltransferase (strict sn state) | stearoyl-CoA + diacylglycerol (oleoyl, palmitoleoyl) <-> triacylglycerol (oleoyl, palmitoleoyl, stearoyl) + coenzyme A | lipid particle | - | COBRAProtein927 | -
UL_R1771_SN1__oleoyl__SN2__palmitoleoyl__SN3__oleoyl: diacylglycerol acyltransferase (strict sn state) | oleoyl-CoA + diacylglycerol (oleoyl, palmitoleoyl) <-> triacylglycerol (oleoyl, palmitoleoyl, oleoyl) + coenzyme A | lipid particle | - | COBRAProtein927 | -
UL_R1778_SN1__oleoyl__SN2__stearoyl: diglyceride transport, cytoplasm-lipid particle (strict sn state) | diacylglycerol (oleoyl, stearoyl) [cytoplasm] <-> diacylglycerol (oleoyl, stearoyl) [lipid particle] | several | - | - | -
UL_R1771_SN1__oleoyl__SN2__stearoyl__SN3__lauroyl: diacylglycerol acyltransferase (strict sn state) | lauroyl-CoA + diacylglycerol (oleoyl, stearoyl) <-> triacylglycerol (oleoyl, stearoyl, lauroyl) + coenzyme A | lipid particle | - | COBRAProtein927 | -
UL_R1771_SN1__oleoyl__SN2__stearoyl__SN3__myristoyl: diacylglycerol acyltransferase (strict sn state) | myristoyl-CoA + diacylglycerol (oleoyl, stearoyl) <-> triacylglycerol (oleoyl, stearoyl, myristoyl) + coenzyme A | lipid particle | - | COBRAProtein927 | -
UL_R1771_SN1__oleoyl__SN2__stearoyl__SN3__palmitoyl: diacylglycerol acyltransferase (strict sn state) | palmitoyl-CoA + diacylglycerol (oleoyl, stearoyl) <-> triacylglycerol (oleoyl, stearoyl, palmitoyl) + coenzyme A | lipid particle | - | COBRAProtein927 | -
UL_R1771_SN1__oleoyl__SN2__stearoyl__SN3__palmitoleoyl: diacylglycerol acyltransferase (strict sn state) | palmitoleoyl-CoA + diacylglycerol (oleoyl, stearoyl) <-> triacylglycerol (oleoyl, stearoyl, palmitoleoyl) + coenzyme A | lipid particle | - | COBRAProtein927 | -
UL_R1771_SN1__oleoyl__SN2__stearoyl__SN3__stearoyl: diacylglycerol acyltransferase (strict sn state) | stearoyl-CoA + diacylglycerol (oleoyl, stearoyl) <-> triacylglycerol (oleoyl, stearoyl, stearoyl) + coenzyme A | lipid particle | - | COBRAProtein927 | -
UL_R1771_SN1__oleoyl__SN2__stearoyl__SN3__oleoyl: diacylglycerol acyltransferase (strict sn state) | oleoyl-CoA + diacylglycerol (oleoyl, stearoyl) <-> triacylglycerol (oleoyl, stearoyl, oleoyl) + coenzyme A | lipid particle | - | COBRAProtein927 | -
UL_R1778_SN1__oleoyl__SN2__oleoyl: diglyceride transport, cytoplasm-lipid particle (strict sn state) | diacylglycerol (oleoyl, oleoyl) [cytoplasm] <-> diacylglycerol (oleoyl, oleoyl) [lipid particle] | several | - | - | -
UL_R1771_SN1__oleoyl__SN2__oleoyl__SN3__lauroyl: diacylglycerol acyltransferase (strict sn state) | lauroyl-CoA + diacylglycerol (oleoyl, oleoyl) <-> triacylglycerol (oleoyl, oleoyl, lauroyl) + coenzyme A | lipid particle | - | COBRAProtein927 | -
UL_R1771_SN1__oleoyl__SN2__oleoyl__SN3__myristoyl: diacylglycerol acyltransferase (strict sn state) | myristoyl-CoA + diacylglycerol (oleoyl, oleoyl) <-> triacylglycerol (oleoyl, oleoyl, myristoyl) + coenzyme A | lipid particle | - | COBRAProtein927 | -
UL_R1771_SN1__oleoyl__SN2__oleoyl__SN3__palmitoyl: diacylglycerol acyltransferase (strict sn state) | palmitoyl-CoA + diacylglycerol (oleoyl, oleoyl) <-> triacylglycerol (oleoyl, oleoyl, palmitoyl) + coenzyme A | lipid particle | - | COBRAProtein927 | -
UL_R1771_SN1__oleoyl__SN2__oleoyl__SN3__palmitoleoyl: diacylglycerol acyltransferase (strict sn state) | palmitoleoyl-CoA + diacylglycerol (oleoyl, oleoyl) <-> triacylglycerol (oleoyl, oleoyl, palmitoleoyl) + coenzyme A | lipid particle | - | COBRAProtein927 | -
UL_R1771_SN1__oleoyl__SN2__oleoyl__SN3__stearoyl: diacylglycerol acyltransferase (strict sn state) | stearoyl-CoA + diacylglycerol (oleoyl, oleoyl) <-> triacylglycerol (oleoyl, oleoyl, stearoyl) + coenzyme A | lipid particle | - | COBRAProtein927 | -
UL_R1771_SN1__oleoyl__SN2__oleoyl__SN3__oleoyl: diacylglycerol acyltransferase (strict sn state) | oleoyl-CoA + diacylglycerol (oleoyl, oleoyl) <-> triacylglycerol (oleoyl, oleoyl, oleoyl) + coenzyme A | lipid particle | - | COBRAProtein927 | -
UL_R1778_SN1__oleoyl__SN2__linoleoyl: diglyceride transport, cytoplasm-lipid particle (strict sn state) | diacylglycerol (oleoyl, linoleoyl) [cytoplasm] <-> diacylglycerol (oleoyl, linoleoyl) [lipid particle] | several | - | - | -
UL_R1771_SN1__oleoyl__SN2__linoleoyl__SN3__lauroyl: diacylglycerol acyltransferase (strict sn state) | lauroyl-CoA + diacylglycerol (oleoyl, linoleoyl) <-> triacylglycerol (oleoyl, linoleoyl, lauroyl) + coenzyme A | lipid particle | - | COBRAProtein927 | -
UL_R1771_SN1__oleoyl__SN2__linoleoyl__SN3__myristoyl: diacylglycerol acyltransferase (strict sn state) | myristoyl-CoA + diacylglycerol (oleoyl, linoleoyl) <-> triacylglycerol (oleoyl, linoleoyl, myristoyl) + coenzyme A | lipid particle | - | COBRAProtein927 | -
UL_R1771_SN1__oleoyl__SN2__linoleoyl__SN3__palmitoyl: diacylglycerol acyltransferase (strict sn state) | palmitoyl-CoA + diacylglycerol (oleoyl, linoleoyl) <-> triacylglycerol (oleoyl, linoleoyl, palmitoyl) + coenzyme A | lipid particle | - | COBRAProtein927 | -
UL_R1771_SN1__oleoyl__SN2__linoleoyl__SN3__palmitoleoyl: diacylglycerol acyltransferase (strict sn state) | palmitoleoyl-CoA + diacylglycerol (oleoyl, linoleoyl) <-> triacylglycerol (oleoyl, linoleoyl, palmitoleoyl) + coenzyme A | lipid particle | - | COBRAProtein927 | -
UL_R1771_SN1__oleoyl__SN2__linoleoyl__SN3__stearoyl: diacylglycerol acyltransferase (strict sn state) | stearoyl-CoA + diacylglycerol (oleoyl, linoleoyl) <-> triacylglycerol (oleoyl, linoleoyl, stearoyl) + coenzyme A | lipid particle | - | COBRAProtein927 | -
UL_R1771_SN1__oleoyl__SN2__linoleoyl__SN3__oleoyl: diacylglycerol acyltransferase (strict sn state) | oleoyl-CoA + diacylglycerol (oleoyl, linoleoyl) <-> triacylglycerol (oleoyl, linoleoyl, oleoyl) + coenzyme A | lipid particle | - | COBRAProtein927 | -
UL_R1778_SN1__linoleoyl__SN2__lauroyl: diglyceride transport, cytoplasm-lipid particle (strict sn state) | diacylglycerol (linoleoyl, lauroyl) [cytoplasm] <-> diacylglycerol (linoleoyl, lauroyl) [lipid particle] | several | - | - | -
UL_R1771_SN1__linoleoyl__SN2__lauroyl__SN3__lauroyl: diacylglycerol acyltransferase (strict sn state) | lauroyl-CoA + diacylglycerol (linoleoyl, lauroyl) <-> triacylglycerol (linoleoyl, lauroyl, lauroyl) + coenzyme A | lipid particle | - | COBRAProtein927 | -
UL_R1771_SN1__linoleoyl__SN2__lauroyl__SN3__myristoyl: diacylglycerol acyltransferase (strict sn state) | myristoyl-CoA + diacylglycerol (linoleoyl, lauroyl) <-> triacylglycerol (linoleoyl, lauroyl, myristoyl) + coenzyme A | lipid particle | - | COBRAProtein927 | -
UL_R1771_SN1__linoleoyl__SN2__lauroyl__SN3__palmitoyl: diacylglycerol acyltransferase (strict sn state) | palmitoyl-CoA + diacylglycerol (linoleoyl, lauroyl) <-> triacylglycerol (linoleoyl, lauroyl, palmitoyl) + coenzyme A | lipid particle | - | COBRAProtein927 | -
UL_R1771_SN1__linoleoyl__SN2__lauroyl__SN3__palmitoleoyl: diacylglycerol acyltransferase (strict sn state) | palmitoleoyl-CoA + diacylglycerol (linoleoyl, lauroyl) <-> triacylglycerol (linoleoyl, lauroyl, palmitoleoyl) + coenzyme A | lipid particle | - | COBRAProtein927 | -
UL_R1771_SN1__linoleoyl__SN2__lauroyl__SN3__stearoyl: diacylglycerol acyltransferase (strict sn state) | stearoyl-CoA + diacylglycerol (linoleoyl, lauroyl) <-> triacylglycerol (linoleoyl, lauroyl, stearoyl) + coenzyme A | lipid particle | - | COBRAProtein927 | -
UL_R1771_SN1__linoleoyl__SN2__lauroyl__SN3__oleoyl: diacylglycerol acyltransferase (strict sn state) | oleoyl-CoA + diacylglycerol (linoleoyl, lauroyl) <-> triacylglycerol (linoleoyl, lauroyl, oleoyl) + coenzyme A | lipid particle | - | COBRAProtein927 | -
UL_R1771_SN1__linoleoyl__SN2__lauroyl__SN3__linoleoyl: diacylglycerol acyltransferase (strict sn state) | linoleoyl-CoA + diacylglycerol (linoleoyl, lauroyl) <-> triacylglycerol (linoleoyl, lauroyl, linoleoyl) + coenzyme A | lipid particle | - | COBRAProtein927 | -
UL_R1778_SN1__linoleoyl__SN2__myristoyl: diglyceride transport, cytoplasm-lipid particle (strict sn state) | diacylglycerol (linoleoyl, myristoyl) [cytoplasm] <-> diacylglycerol (linoleoyl, myristoyl) [lipid particle] | several | - | - | -
UL_R1771_SN1__linoleoyl__SN2__myristoyl__SN3__lauroyl: diacylglycerol acyltransferase (strict sn state) | lauroyl-CoA + diacylglycerol (linoleoyl, myristoyl) <-> triacylglycerol (linoleoyl, myristoyl, lauroyl) + coenzyme A | lipid particle | - | COBRAProtein927 | -
UL_R1771_SN1__linoleoyl__SN2__myristoyl__SN3__myristoyl: diacylglycerol acyltransferase (strict sn state) | myristoyl-CoA + diacylglycerol (linoleoyl, myristoyl) <-> triacylglycerol (linoleoyl, myristoyl, myristoyl) + coenzyme A | lipid particle | - | COBRAProtein927 | -
UL_R1771_SN1__linoleoyl__SN2__myristoyl__SN3__palmitoyl: diacylglycerol acyltransferase (strict sn state) | palmitoyl-CoA + diacylglycerol (linoleoyl, myristoyl) <-> triacylglycerol (linoleoyl, myristoyl, palmitoyl) + coenzyme A | lipid particle | - | COBRAProtein927 | -
UL_R1771_SN1__linoleoyl__SN2__myristoyl__SN3__palmitoleoyl: diacylglycerol acyltransferase (strict sn state) | palmitoleoyl-CoA + diacylglycerol (linoleoyl, myristoyl) <-> triacylglycerol (linoleoyl, myristoyl, palmitoleoyl) + coenzyme A | lipid particle | - | COBRAProtein927 | -
UL_R1771_SN1__linoleoyl__SN2__myristoyl__SN3__stearoyl: diacylglycerol acyltransferase (strict sn state) | stearoyl-CoA + diacylglycerol (linoleoyl, myristoyl) <-> triacylglycerol (linoleoyl, myristoyl, stearoyl) + coenzyme A | lipid particle | - | COBRAProtein927 | -
UL_R1771_SN1__linoleoyl__SN2__myristoyl__SN3__oleoyl: diacylglycerol acyltransferase (strict sn state) | oleoyl-CoA + diacylglycerol (linoleoyl, myristoyl) <-> triacylglycerol (linoleoyl, myristoyl, oleoyl) + coenzyme A | lipid particle | - | COBRAProtein927 | -
UL_R1771_SN1__linoleoyl__SN2__myristoyl__SN3__linoleoyl: diacylglycerol acyltransferase (strict sn state) | linoleoyl-CoA + diacylglycerol (linoleoyl, myristoyl) <-> triacylglycerol (linoleoyl, myristoyl, linoleoyl) + coenzyme A | lipid particle | - | COBRAProtein927 | -
UL_R1778_SN1__linoleoyl__SN2__palmitoyl: diglyceride transport, cytoplasm-lipid particle (strict sn state) | diacylglycerol (linoleoyl, palmitoyl) [cytoplasm] <-> diacylglycerol (linoleoyl, palmitoyl) [lipid particle] | several | - | - | -
UL_R1771_SN1__linoleoyl__SN2__palmitoyl__SN3__lauroyl: diacylglycerol acyltransferase (strict sn state) | lauroyl-CoA + diacylglycerol (linoleoyl, palmitoyl) <-> triacylglycerol (linoleoyl, palmitoyl, lauroyl) + coenzyme A | lipid particle | - | COBRAProtein927 | -
UL_R1771_SN1__linoleoyl__SN2__palmitoyl__SN3__myristoyl: diacylglycerol acyltransferase (strict sn state) | myristoyl-CoA + diacylglycerol (linoleoyl, palmitoyl) <-> triacylglycerol (linoleoyl, palmitoyl, myristoyl) + coenzyme A | lipid particle | - | COBRAProtein927 | -
UL_R1771_SN1__linoleoyl__SN2__palmitoyl__SN3__palmitoyl: diacylglycerol acyltransferase (strict sn state) | palmitoyl-CoA + diacylglycerol (linoleoyl, palmitoyl) <-> triacylglycerol (linoleoyl, palmitoyl, palmitoyl) + coenzyme A | lipid particle | - | COBRAProtein927 | -
UL_R1771_SN1__linoleoyl__SN2__palmitoyl__SN3__palmitoleoyl: diacylglycerol acyltransferase (strict sn state) | palmitoleoyl-CoA + diacylglycerol (linoleoyl, palmitoyl) <-> triacylglycerol (linoleoyl, palmitoyl, palmitoleoyl) + coenzyme A | lipid particle | - | COBRAProtein927 | -
UL_R1771_SN1__linoleoyl__SN2__palmitoyl__SN3__stearoyl: diacylglycerol acyltransferase (strict sn state) | stearoyl-CoA + diacylglycerol (linoleoyl, palmitoyl) <-> triacylglycerol (linoleoyl, palmitoyl, stearoyl) + coenzyme A | lipid particle | - | COBRAProtein927 | -
UL_R1771_SN1__linoleoyl__SN2__palmitoyl__SN3__oleoyl: diacylglycerol acyltransferase (strict sn state) | oleoyl-CoA + diacylglycerol (linoleoyl, palmitoyl) <-> triacylglycerol (linoleoyl, palmitoyl, oleoyl) + coenzyme A | lipid particle | - | COBRAProtein927 | -
UL_R1771_SN1__linoleoyl__SN2__palmitoyl__SN3__linoleoyl: diacylglycerol acyltransferase (strict sn state) | linoleoyl-CoA + diacylglycerol (linoleoyl, palmitoyl) <-> triacylglycerol (linoleoyl, palmitoyl, linoleoyl) + coenzyme A | lipid particle | - | COBRAProtein927 | -
UL_R1778_SN1__linoleoyl__SN2__palmitoleoyl: diglyceride transport, cytoplasm-lipid particle (strict sn state) | diacylglycerol (linoleoyl, palmitoleoyl) [cytoplasm] <-> diacylglycerol (linoleoyl, palmitoleoyl) [lipid particle] | several | - | - | -
UL_R1771_SN1__linoleoyl__SN2__palmitoleoyl__SN3__lauroyl: diacylglycerol acyltransferase (strict sn state) | lauroyl-CoA + diacylglycerol (linoleoyl, palmitoleoyl) <-> triacylglycerol (linoleoyl, palmitoleoyl, lauroyl) + coenzyme A | lipid particle | - | COBRAProtein927 | -
UL_R1771_SN1__linoleoyl__SN2__palmitoleoyl__SN3__myristoyl: diacylglycerol acyltransferase (strict sn state) | myristoyl-CoA + diacylglycerol (linoleoyl, palmitoleoyl) <-> triacylglycerol (linoleoyl, palmitoleoyl, myristoyl) + coenzyme A | lipid particle | - | COBRAProtein927 | -
UL_R1771_SN1__linoleoyl__SN2__palmitoleoyl__SN3__palmitoyl: diacylglycerol acyltransferase (strict sn state) | palmitoyl-CoA + diacylglycerol (linoleoyl, palmitoleoyl) <-> triacylglycerol (linoleoyl, palmitoleoyl, palmitoyl) + coenzyme A | lipid particle | - | COBRAProtein927 | -
UL_R1771_SN1__linoleoyl__SN2__palmitoleoyl__SN3__palmitoleoyl: diacylglycerol acyltransferase (strict sn state) | palmitoleoyl-CoA + diacylglycerol (linoleoyl, palmitoleoyl) <-> triacylglycerol (linoleoyl, palmitoleoyl, palmitoleoyl) + coenzyme A | lipid particle | - | COBRAProtein927 | -
UL_R1771_SN1__linoleoyl__SN2__palmitoleoyl__SN3__stearoyl: diacylglycerol acyltransferase (strict sn state) | stearoyl-CoA + diacylglycerol (linoleoyl, palmitoleoyl) <-> triacylglycerol (linoleoyl, palmitoleoyl, stearoyl) + coenzyme A | lipid particle | - | COBRAProtein927 | -
UL_R1771_SN1__linoleoyl__SN2__palmitoleoyl__SN3__oleoyl: diacylglycerol acyltransferase (strict sn state) | oleoyl-CoA + diacylglycerol (linoleoyl, palmitoleoyl) <-> triacylglycerol (linoleoyl, palmitoleoyl, oleoyl) + coenzyme A | lipid particle | - | COBRAProtein927 | -
UL_R1771_SN1__linoleoyl__SN2__palmitoleoyl__SN3__linoleoyl: diacylglycerol acyltransferase (strict sn state) | linoleoyl-CoA + diacylglycerol (linoleoyl, palmitoleoyl) <-> triacylglycerol (linoleoyl, palmitoleoyl, linoleoyl) + coenzyme A | lipid particle | - | COBRAProtein927 | -
UL_R1778_SN1__linoleoyl__SN2__stearoyl: diglyceride transport, cytoplasm-lipid particle (strict sn state) | diacylglycerol (linoleoyl, stearoyl) [cytoplasm] <-> diacylglycerol (linoleoyl, stearoyl) [lipid particle] | several | - | - | -
UL_R1771_SN1__linoleoyl__SN2__stearoyl__SN3__lauroyl: diacylglycerol acyltransferase (strict sn state) | lauroyl-CoA + diacylglycerol (linoleoyl, stearoyl) <-> triacylglycerol (linoleoyl, stearoyl, lauroyl) + coenzyme A | lipid particle | - | COBRAProtein927 | -
UL_R1771_SN1__linoleoyl__SN2__stearoyl__SN3__myristoyl: diacylglycerol acyltransferase (strict sn state) | myristoyl-CoA + diacylglycerol (linoleoyl, stearoyl) <-> triacylglycerol (linoleoyl, stearoyl, myristoyl) + coenzyme A | lipid particle | - | COBRAProtein927 | -
UL_R1771_SN1__linoleoyl__SN2__stearoyl__SN3__palmitoyl: diacylglycerol acyltransferase (strict sn state) | palmitoyl-CoA + diacylglycerol (linoleoyl, stearoyl) <-> triacylglycerol (linoleoyl, stearoyl, palmitoyl) + coenzyme A | lipid particle | - | COBRAProtein927 | -
UL_R1771_SN1__linoleoyl__SN2__stearoyl__SN3__palmitoleoyl: diacylglycerol acyltransferase (strict sn state) | palmitoleoyl-CoA + diacylglycerol (linoleoyl, stearoyl) <-> triacylglycerol (linoleoyl, stearoyl, palmitoleoyl) + coenzyme A | lipid particle | - | COBRAProtein927 | -
UL_R1771_SN1__linoleoyl__SN2__stearoyl__SN3__stearoyl: diacylglycerol acyltransferase (strict sn state) | stearoyl-CoA + diacylglycerol (linoleoyl, stearoyl) <-> triacylglycerol (linoleoyl, stearoyl, stearoyl) + coenzyme A | lipid particle | - | COBRAProtein927 | -
UL_R1771_SN1__linoleoyl__SN2__stearoyl__SN3__oleoyl: diacylglycerol acyltransferase (strict sn state) | oleoyl-CoA + diacylglycerol (linoleoyl, stearoyl) <-> triacylglycerol (linoleoyl, stearoyl, oleoyl) + coenzyme A | lipid particle | - | COBRAProtein927 | -
UL_R1771_SN1__linoleoyl__SN2__stearoyl__SN3__linoleoyl: diacylglycerol acyltransferase (strict sn state) | linoleoyl-CoA + diacylglycerol (linoleoyl, stearoyl) <-> triacylglycerol (linoleoyl, stearoyl, linoleoyl) + coenzyme A | lipid particle | - | COBRAProtein927 | -
UL_R1778_SN1__linoleoyl__SN2__oleoyl: diglyceride transport, cytoplasm-lipid particle (strict sn state) | diacylglycerol (linoleoyl, oleoyl) [cytoplasm] <-> diacylglycerol (linoleoyl, oleoyl) [lipid particle] | several | - | - | -
UL_R1771_SN1__linoleoyl__SN2__oleoyl__SN3__lauroyl: diacylglycerol acyltransferase (strict sn state) | lauroyl-CoA + diacylglycerol (linoleoyl, oleoyl) <-> triacylglycerol (linoleoyl, oleoyl, lauroyl) + coenzyme A | lipid particle | - | COBRAProtein927 | -
UL_R1771_SN1__linoleoyl__SN2__oleoyl__SN3__myristoyl: diacylglycerol acyltransferase (strict sn state) | myristoyl-CoA + diacylglycerol (linoleoyl, oleoyl) <-> triacylglycerol (linoleoyl, oleoyl, myristoyl) + coenzyme A | lipid particle | - | COBRAProtein927 | -
UL_R1771_SN1__linoleoyl__SN2__oleoyl__SN3__palmitoyl: diacylglycerol acyltransferase (strict sn state) | palmitoyl-CoA + diacylglycerol (linoleoyl, oleoyl) <-> triacylglycerol (linoleoyl, oleoyl, palmitoyl) + coenzyme A | lipid particle | - | COBRAProtein927 | -
UL_R1771_SN1__linoleoyl__SN2__oleoyl__SN3__palmitoleoyl: diacylglycerol acyltransferase (strict sn state) | palmitoleoyl-CoA + diacylglycerol (linoleoyl, oleoyl) <-> triacylglycerol (linoleoyl, oleoyl, palmitoleoyl) + coenzyme A | lipid particle | - | COBRAProtein927 | -
UL_R1771_SN1__linoleoyl__SN2__oleoyl__SN3__stearoyl: diacylglycerol acyltransferase (strict sn state) | stearoyl-CoA + diacylglycerol (linoleoyl, oleoyl) <-> triacylglycerol (linoleoyl, oleoyl, stearoyl) + coenzyme A | lipid particle | - | COBRAProtein927 | -
UL_R1771_SN1__linoleoyl__SN2__oleoyl__SN3__oleoyl: diacylglycerol acyltransferase (strict sn state) | oleoyl-CoA + diacylglycerol (linoleoyl, oleoyl) <-> triacylglycerol (linoleoyl, oleoyl, oleoyl) + coenzyme A | lipid particle | - | COBRAProtein927 | -
UL_R1771_SN1__linoleoyl__SN2__oleoyl__SN3__linoleoyl: diacylglycerol acyltransferase (strict sn state) | linoleoyl-CoA + diacylglycerol (linoleoyl, oleoyl) <-> triacylglycerol (linoleoyl, oleoyl, linoleoyl) + coenzyme A | lipid particle | - | COBRAProtein927 | -
UL_R1778_SN1__linoleoyl__SN2__linoleoyl: diglyceride transport, cytoplasm-lipid particle (strict sn state) | diacylglycerol (linoleoyl, linoleoyl) [cytoplasm] <-> diacylglycerol (linoleoyl, linoleoyl) [lipid particle] | several | - | - | -
UL_R1771_SN1__linoleoyl__SN2__linoleoyl__SN3__lauroyl: diacylglycerol acyltransferase (strict sn state) | lauroyl-CoA + diacylglycerol (linoleoyl, linoleoyl) <-> triacylglycerol (linoleoyl, linoleoyl, lauroyl) + coenzyme A | lipid particle | - | COBRAProtein927 | -
UL_R1771_SN1__linoleoyl__SN2__linoleoyl__SN3__myristoyl: diacylglycerol acyltransferase (strict sn state) | myristoyl-CoA + diacylglycerol (linoleoyl, linoleoyl) <-> triacylglycerol (linoleoyl, linoleoyl, myristoyl) + coenzyme A | lipid particle | - | COBRAProtein927 | -
UL_R1771_SN1__linoleoyl__SN2__linoleoyl__SN3__palmitoyl: diacylglycerol acyltransferase (strict sn state) | palmitoyl-CoA + diacylglycerol (linoleoyl, linoleoyl) <-> triacylglycerol (linoleoyl, linoleoyl, palmitoyl) + coenzyme A | lipid particle | - | COBRAProtein927 | -
UL_R1771_SN1__linoleoyl__SN2__linoleoyl__SN3__palmitoleoyl: diacylglycerol acyltransferase (strict sn state) | palmitoleoyl-CoA + diacylglycerol (linoleoyl, linoleoyl) <-> triacylglycerol (linoleoyl, linoleoyl, palmitoleoyl) + coenzyme A | lipid particle | - | COBRAProtein927 | -
UL_R1771_SN1__linoleoyl__SN2__linoleoyl__SN3__stearoyl: diacylglycerol acyltransferase (strict sn state) | stearoyl-CoA + diacylglycerol (linoleoyl, linoleoyl) <-> triacylglycerol (linoleoyl, linoleoyl, stearoyl) + coenzyme A | lipid particle | - | COBRAProtein927 | -
UL_R1771_SN1__linoleoyl__SN2__linoleoyl__SN3__oleoyl: diacylglycerol acyltransferase (strict sn state) | oleoyl-CoA + diacylglycerol (linoleoyl, linoleoyl) <-> triacylglycerol (linoleoyl, linoleoyl, oleoyl) + coenzyme A | lipid particle | - | COBRAProtein927 | -
UL_R1771_SN1__linoleoyl__SN2__linoleoyl__SN3__linoleoyl: diacylglycerol acyltransferase (strict sn state) | linoleoyl-CoA + diacylglycerol (linoleoyl, linoleoyl) <-> triacylglycerol (linoleoyl, linoleoyl, linoleoyl) + coenzyme A | lipid particle | - | COBRAProtein927 | -
R984: 5'-nucleotidase (dUMP) | H2O + dUMP -> phosphate + 2'-deoxyuridine | cytoplasm | 3.1.3.-, 3.1.3.2, 3.1.3.31, 3.1.3.5, 3.1.3.89 | - | -
R1090: deoxyuridine kinase (ATP:deoxyuridine) | ATP + 2'-deoxyuridine -> ADP + dUMP | cytoplasm | 2.7.1.145, 2.7.1.21 | - | -
R1303: pyridoxamine kinase | ATP + pyridoxamine -> ADP + pyridoxamine 5'-phosphate | cytoplasm | 2.7.1.35 | COBRAProtein874 | -
R1304: pyridoxamine phosphatase | H2O + pyridoxamine 5'-phosphate -> phosphate + pyridoxamine | cytoplasm | - | - | -
R1759: DGPP phosphatase | H2O + 1,2-diacylglycerol 3-diphosphate -> H+_p+1 + phosphate + phosphatidate | Golgi membrane | - | YALI1_B19107g | -
R1769: PA kinase, Golgi membrane | ATP + phosphatidate <-> ADP + 1,2-diacylglycerol 3-diphosphate | Golgi membrane | - | - | -